One subsystem of 426430.24 (emmamglass/PATHGENN), a genome-scale metabolic model of Staphylococcus aureus subsp. aureus str. Newman: 3 reactions and 1 gene.
The model file names no subsystems; reactions are grouped by the subsystem or pathway that their identifiers have in BiGG, VMH, KEGG or MetaCyc, so a group may be only a fragment of its pathway.
Gene identifiers with a prefix, such as sau:SA2348, appear to be sequence matches in KEGG and can belong to other species.

1. 4,4'-Diapophytoene:Fad Oxidoreductase, EC 1.3.8.2
   FADH2 + 4,4'-Diaponeurosporene -> (6E,8E,10E,12E,14E,16E,18E)-2,6,10,15,19,23-hexamethyltetracosa-2,6,8,10,12,14,16,18,22-nonaene + FAD  (cytosol)
   Genes: sau:SA2348

2. 4,4'-Diapophytoene:Fad Oxidoreductase, EC 1.3.8.2
   (6E,8E,10E,12E,14E,16E,18E)-2,6,10,15,19,23-hexamethyltetracosa-2,6,8,10,12,14,16,18,22-nonaene + FADH2 -> FAD + (6E,8E,10E,12E,14E,18E)-2,6,10,15,19,23-hexamethyltetracosa-2,6,8,10,12,14,18,22-octaene  (cytosol)
   Genes: sau:SA2348

3. 4,4'-Diapophytoene:Fad Oxidoreductase, EC 1.3.8.2
   (6E,8E,10E,12E,14E,18E)-2,6,10,15,19,23-hexamethyltetracosa-2,6,8,10,12,14,18,22-octaene + FADH2 -> FAD + Dehydrosqualene  (cytosol)
   Genes: sau:SA2348

Subsystem: staphyloxanthin biosynthesis